A KEGG organism pathway
Organism: Sediminicoccus rosea (Prokaryotes > Bacteria > Alphaproteobacteria > Sediminicoccus) (part 1 of 8)
Derived from the reference map by orthology, which does not show that the pathway is active here.

Reaction sequence 1
(1) Acetyl-[acyl-carrier protein] + Malonyl-[acyl-carrier protein] <=> Acetoacetyl-[acp]. Acetyl-[acyl-carrier protein] + Malonyl-[acyl-carrier protein] <=> Acetoacetyl-[acp] + CO2 + Acyl-carrier protein (R04355, EC 2.3.1.179, 2.3.1.41). Catalysed by 3-oxoacyl-[acyl-carrier-protein] synthase I: LHU95_02540; 3-oxoacyl-[acyl-carrier-protein] synthase II: LHU95_12120, LHU95_12125, fabF (LHU95_19445).
(2) Acetoacetyl-[acp] <=> (3R)-3-Hydroxybutanoyl-[acyl-carrier protein]. (3R)-3-Hydroxybutanoyl-[acyl-carrier protein] + NADP+ <=> Acetoacetyl-[acp] + NADPH + H+ (R04533, EC 1.1.1.100). Catalysed by 3-oxoacyl-[acyl-carrier protein] reductase: fabG (LHU95_02525), LHU95_03535, LHU95_05040, LHU95_07140, LHU95_10150, LHU95_10785, LHU95_14695, LHU95_21975, fabG (LHU95_23070).
(3) (3R)-3-Hydroxybutanoyl-[acyl-carrier protein] <=> But-2-enoyl-[acyl-carrier protein]. (3R)-3-Hydroxybutanoyl-[acyl-carrier protein] <=> But-2-enoyl-[acyl-carrier protein] + H2O (R04428, EC 4.2.1.59). Catalysed by 3-hydroxyacyl-[acyl-carrier-protein] dehydratase: LHU95_12130, fabZ (LHU95_17260).
(4) But-2-enoyl-[acyl-carrier protein] <=> Butyryl-[acp]. Butyryl-[acp] + NAD+ <=> But-2-enoyl-[acyl-carrier protein] + NADH + H+ (R04429, EC 1.3.1.9). Catalysed by enoyl-[acyl-carrier protein] reductase I: fabI (LHU95_07075), fabI (LHU95_13270); enoyl-[acyl-carrier protein] reductase II: LHU95_08950. Alternatively: Butyryl-[acp] + NADP+ <=> But-2-enoyl-[acyl-carrier protein] + NADPH + H+ (R04430, EC 1.3.1.10). Catalysed by enoyl-[acyl-carrier protein] reductase I: fabI.
(5) Butyryl-[acp] + Malonyl-[acyl-carrier protein] <=> 3-Oxohexanoyl-[acp]. Butyryl-[acp] + Malonyl-[acyl-carrier protein] <=> 3-Oxohexanoyl-[acp] + CO2 + Acyl-carrier protein (R04952, EC 2.3.1.179, 2.3.1.41). Catalysed by 3-oxoacyl-[acyl-carrier-protein] synthase I: LHU95_02540; 3-oxoacyl-[acyl-carrier-protein] synthase II: LHU95_12120, LHU95_12125, fabF.
(6) 3-Oxohexanoyl-[acp] <=> (3R)-3-Hydroxyhexanoyl-[acyl-carrier protein]. (3R)-3-Hydroxyhexanoyl-[acyl-carrier protein] + NADP+ <=> 3-Oxohexanoyl-[acp] + NADPH + H+ (R04953, EC 1.1.1.100). Catalysed by 3-oxoacyl-[acyl-carrier protein] reductase: fabG, LHU95_03535, LHU95_05040, LHU95_07140, LHU95_10150, LHU95_10785, LHU95_14695, LHU95_21975.
(7) (3R)-3-Hydroxyhexanoyl-[acyl-carrier protein] <=> trans-Hex-2-enoyl-[acp]. (3R)-3-Hydroxyhexanoyl-[acyl-carrier protein] <=> trans-Hex-2-enoyl-[acp] + H2O (R04954, EC 4.2.1.59). Catalysed by 3-hydroxyacyl-[acyl-carrier-protein] dehydratase: LHU95_12130, fabZ.
(8) trans-Hex-2-enoyl-[acp] <=> Hexanoyl-[acp]. Hexanoyl-[acp] + NAD+ <=> trans-Hex-2-enoyl-[acp] + NADH + H+ (R04955, EC 1.3.1.9). Catalysed by enoyl-[acyl-carrier protein] reductase I: fabI; enoyl-[acyl-carrier protein] reductase II: LHU95_08950. Alternatively: Hexanoyl-[acp] + NADP+ <=> trans-Hex-2-enoyl-[acp] + NADPH + H+ (R04956, EC 1.3.1.10). Catalysed by enoyl-[acyl-carrier protein] reductase I: fabI.
(9) Hexanoyl-[acp] + Malonyl-[acyl-carrier protein] <=> 3-Oxooctanoyl-[acp]. Hexanoyl-[acp] + Malonyl-[acyl-carrier protein] <=> 3-Oxooctanoyl-[acp] + CO2 + Acyl-carrier protein (R04957, EC 2.3.1.179, 2.3.1.41). Catalysed by 3-oxoacyl-[acyl-carrier-protein] synthase I: LHU95_02540; 3-oxoacyl-[acyl-carrier-protein] synthase II: LHU95_12120, LHU95_12125, fabF.
(10) 3-Oxooctanoyl-[acp] <=> (3R)-3-Hydroxyoctanoyl-[acyl-carrier protein]. (3R)-3-Hydroxyoctanoyl-[acyl-carrier protein] + NADP+ <=> 3-Oxooctanoyl-[acp] + NADPH + H+ (R04536, EC 1.1.1.100). Catalysed by 3-oxoacyl-[acyl-carrier protein] reductase: fabG, LHU95_03535, LHU95_05040, LHU95_07140, LHU95_10150, LHU95_10785, LHU95_14695, LHU95_21975.
(11) (3R)-3-Hydroxyoctanoyl-[acyl-carrier protein] <=> trans-Oct-2-enoyl-[acp]. (3R)-3-Hydroxyoctanoyl-[acyl-carrier protein] <=> trans-Oct-2-enoyl-[acp] + H2O (R04537, EC 4.2.1.59). Catalysed by 3-hydroxyacyl-[acyl-carrier-protein] dehydratase: LHU95_12130, fabZ.
(12) trans-Oct-2-enoyl-[acp] <=> Octanoyl-[acp]. Octanoyl-[acp] + NAD+ <=> trans-Oct-2-enoyl-[acp] + NADH + H+ (R04958, EC 1.3.1.9). Catalysed by enoyl-[acyl-carrier protein] reductase I: fabI; enoyl-[acyl-carrier protein] reductase II: LHU95_08950. Alternatively: Octanoyl-[acp] + NADP+ <=> trans-Oct-2-enoyl-[acp] + NADPH + H+ (R04959, EC 1.3.1.10). Catalysed by enoyl-[acyl-carrier protein] reductase I: fabI.
(13) Octanoyl-[acp] + Malonyl-[acyl-carrier protein] <=> 3-Oxodecanoyl-[acp]. Octanoyl-[acp] + Malonyl-[acyl-carrier protein] <=> 3-Oxodecanoyl-[acp] + CO2 + Acyl-carrier protein (R04960, EC 2.3.1.179, 2.3.1.41). Catalysed by 3-oxoacyl-[acyl-carrier-protein] synthase I: LHU95_02540; 3-oxoacyl-[acyl-carrier-protein] synthase II: LHU95_12120, LHU95_12125, fabF.
(14) 3-Oxodecanoyl-[acp] <=> (3R)-3-Hydroxydecanoyl-[acyl-carrier protein]. (3R)-3-Hydroxydecanoyl-[acyl-carrier protein] + NADP+ <=> 3-Oxodecanoyl-[acp] + NADPH (R04534, EC 1.1.1.100). Catalysed by 3-oxoacyl-[acyl-carrier protein] reductase: fabG, LHU95_03535, LHU95_05040, LHU95_07140, LHU95_10150, LHU95_10785, LHU95_14695, LHU95_21975.
(15) (3R)-3-Hydroxydecanoyl-[acyl-carrier protein] <=> trans-Dec-2-enoyl-[acp]. (3R)-3-Hydroxydecanoyl-[acyl-carrier protein] <=> trans-Dec-2-enoyl-[acp] + H2O (R04535, EC 4.2.1.59). Catalysed by 3-hydroxyacyl-[acyl-carrier-protein] dehydratase: LHU95_12130, fabZ.
(16) trans-Dec-2-enoyl-[acp] <=> Decanoyl-[acp]. Decanoyl-[acp] + NAD+ <=> trans-Dec-2-enoyl-[acp] + NADH + H+ (R04961, EC 1.3.1.9). Catalysed by enoyl-[acyl-carrier protein] reductase I: fabI; enoyl-[acyl-carrier protein] reductase II: LHU95_08950. Alternatively: Decanoyl-[acp] + NADP+ <=> trans-Dec-2-enoyl-[acp] + NADPH + H+ (R04962, EC 1.3.1.10). Catalysed by enoyl-[acyl-carrier protein] reductase I: fabI.
(17) Decanoyl-[acp] + Malonyl-[acyl-carrier protein] <=> 3-Oxododecanoyl-[acp]. Decanoyl-[acp] + Malonyl-[acyl-carrier protein] <=> 3-Oxododecanoyl-[acp] + CO2 + Acyl-carrier protein (R04963, EC 2.3.1.179, 2.3.1.41). Catalysed by 3-oxoacyl-[acyl-carrier-protein] synthase I: LHU95_02540; 3-oxoacyl-[acyl-carrier-protein] synthase II: LHU95_12120, LHU95_12125, fabF.
(18) 3-Oxododecanoyl-[acp] <=> (3R)-3-Hydroxydodecanoyl-[acyl-carrier protein]. (3R)-3-Hydroxydodecanoyl-[acyl-carrier protein] + NADP+ <=> 3-Oxododecanoyl-[acp] + NADPH + H+ (R04964, EC 1.1.1.100). Catalysed by 3-oxoacyl-[acyl-carrier protein] reductase: fabG, LHU95_03535, LHU95_05040, LHU95_07140, LHU95_10150, LHU95_10785, LHU95_14695, LHU95_21975.
(19) (3R)-3-Hydroxydodecanoyl-[acyl-carrier protein] <=> trans-Dodec-2-enoyl-[acp]. (3R)-3-Hydroxydodecanoyl-[acyl-carrier protein] <=> trans-Dodec-2-enoyl-[acp] + H2O (R04965, EC 4.2.1.59). Catalysed by 3-hydroxyacyl-[acyl-carrier-protein] dehydratase: LHU95_12130, fabZ.
(20) trans-Dodec-2-enoyl-[acp] <=> Dodecanoyl-[acyl-carrier protein]. Dodecanoyl-[acyl-carrier protein] + NAD+ <=> trans-Dodec-2-enoyl-[acp] + NADH + H+ (R04724, EC 1.3.1.9). Catalysed by enoyl-[acyl-carrier protein] reductase I: fabI; enoyl-[acyl-carrier protein] reductase II: LHU95_08950. Alternatively: Dodecanoyl-[acyl-carrier protein] + NADP+ <=> trans-Dodec-2-enoyl-[acp] + NADPH + H+ (R04725, EC 1.3.1.10). Catalysed by enoyl-[acyl-carrier protein] reductase I: fabI.
(21) Dodecanoyl-[acyl-carrier protein] + Malonyl-[acyl-carrier protein] <=> 3-Oxotetradecanoyl-[acp]. Dodecanoyl-[acyl-carrier protein] + Malonyl-[acyl-carrier protein] <=> 3-Oxotetradecanoyl-[acp] + CO2 + Acyl-carrier protein (R04726, EC 2.3.1.179, 2.3.1.41). Catalysed by 3-oxoacyl-[acyl-carrier-protein] synthase I: LHU95_02540; 3-oxoacyl-[acyl-carrier-protein] synthase II: LHU95_12120, LHU95_12125, fabF.
(22) 3-Oxotetradecanoyl-[acp] <=> (3R)-3-Hydroxytetradecanoyl-[acyl-carrier protein]. (3R)-3-Hydroxytetradecanoyl-[acyl-carrier protein] + NADP+ <=> 3-Oxotetradecanoyl-[acp] + NADPH + H+ (R04566, EC 1.1.1.100). Catalysed by 3-oxoacyl-[acyl-carrier protein] reductase: fabG, LHU95_03535, LHU95_05040, LHU95_07140, LHU95_10150, LHU95_10785, LHU95_14695, LHU95_21975.
(23) (3R)-3-Hydroxytetradecanoyl-[acyl-carrier protein] <=> trans-Tetradec-2-enoyl-[acp]. (3R)-3-Hydroxytetradecanoyl-[acyl-carrier protein] <=> trans-Tetradec-2-enoyl-[acp] + H2O (R04568, EC 4.2.1.59). Catalysed by 3-hydroxyacyl-[acyl-carrier-protein] dehydratase: LHU95_12130, fabZ.
(24) trans-Tetradec-2-enoyl-[acp] <=> Tetradecanoyl-[acp]. Tetradecanoyl-[acp] + NAD+ <=> trans-Tetradec-2-enoyl-[acp] + NADH + H+ (R04966, EC 1.3.1.9). Catalysed by enoyl-[acyl-carrier protein] reductase I: fabI; enoyl-[acyl-carrier protein] reductase II: LHU95_08950. Alternatively: Tetradecanoyl-[acp] + NADP+ <=> trans-Tetradec-2-enoyl-[acp] + NADPH + H+ (R04967, EC 1.3.1.10). Catalysed by enoyl-[acyl-carrier protein] reductase I: fabI.
(25) Tetradecanoyl-[acp] + Malonyl-[acyl-carrier protein] <=> 3-Oxohexadecanoyl-[acp]. Tetradecanoyl-[acp] + Malonyl-[acyl-carrier protein] <=> 3-Oxohexadecanoyl-[acp] + CO2 + Acyl-carrier protein (R04968, EC 2.3.1.179, 2.3.1.41). Catalysed by 3-oxoacyl-[acyl-carrier-protein] synthase I: LHU95_02540; 3-oxoacyl-[acyl-carrier-protein] synthase II: LHU95_12120, LHU95_12125, fabF.
(26) 3-Oxohexadecanoyl-[acp] <=> (3R)-3-Hydroxypalmitoyl-[acyl-carrier protein]. (3R)-3-Hydroxypalmitoyl-[acyl-carrier protein] + NADP+ <=> 3-Oxohexadecanoyl-[acp] + NADPH + H+ (R04543, EC 1.1.1.100). Catalysed by 3-oxoacyl-[acyl-carrier protein] reductase: fabG, LHU95_03535, LHU95_05040, LHU95_07140, LHU95_10150, LHU95_10785, LHU95_14695, LHU95_21975.
(27) (3R)-3-Hydroxypalmitoyl-[acyl-carrier protein] <=> trans-Hexadec-2-enoyl-[acp]. (3R)-3-Hydroxypalmitoyl-[acyl-carrier protein] <=> trans-Hexadec-2-enoyl-[acp] + H2O (R04544, EC 4.2.1.59). Catalysed by 3-hydroxyacyl-[acyl-carrier-protein] dehydratase: LHU95_12130, fabZ.
(28) trans-Hexadec-2-enoyl-[acp] <=> Hexadecanoyl-[acp]. Hexadecanoyl-[acp] + NAD+ <=> trans-Hexadec-2-enoyl-[acp] + NADH + H+ (R04969, EC 1.3.1.9). Catalysed by enoyl-[acyl-carrier protein] reductase I: fabI; enoyl-[acyl-carrier protein] reductase II: LHU95_08950. Alternatively: Hexadecanoyl-[acp] + NADP+ <=> trans-Hexadec-2-enoyl-[acp] + NADPH + H+ (R04970, EC 1.3.1.10). Catalysed by enoyl-[acyl-carrier protein] reductase I: fabI.

Reaction sequence 2
(1) Acetyl-CoA + Oxaloacetate <=> Citrate. Citrate + CoA <=> Acetyl-CoA + H2O + Oxaloacetate (R00351, EC 2.3.3.1, 2.3.3.5). Catalysed by citrate synthase: gltA (LHU95_11925); 2-methylcitrate synthase: LHU95_06415.
(2) Citrate <=> Isocitrate. Citrate <=> cis-Aconitate + H2O (R01325, EC 4.2.1.3). Catalysed by aconitate hydratase A / 2-methylisocitrate dehydratase: acnA (LHU95_20910). Then: Isocitrate <=> cis-Aconitate + H2O (R01900, EC 4.2.1.3). Catalysed by aconitate hydratase A / 2-methylisocitrate dehydratase: acnA. Alternatively: Citrate <=> Isocitrate (R01324, EC 4.2.1.3). Catalysed by aconitate hydratase A / 2-methylisocitrate dehydratase: acnA.
(3) Isocitrate <=> 2-Oxoglutarate. Isocitrate + NADP+ <=> Oxalosuccinate + NADPH + H+ (R01899, EC 1.1.1.42). Catalysed by isocitrate dehydrogenase: LHU95_22535. Then: Oxalosuccinate <=> 2-Oxoglutarate + CO2 (R00268, EC 1.1.1.42). Catalysed by isocitrate dehydrogenase: LHU95_22535. Alternatively: Isocitrate + NADP+ <=> 2-Oxoglutarate + CO2 + NADPH + H+ (R00267, EC 1.1.1.42). Catalysed by isocitrate dehydrogenase: LHU95_22535.
(4) 2-Oxoglutarate + Enzyme N6-(lipoyl)lysine => [Dihydrolipoyllysine-residue succinyltransferase] S-succinyldihydrolipoyllysine. 2-Oxoglutarate + Thiamin diphosphate <=> 3-Carboxy-1-hydroxypropyl-ThPP + CO2 (R00621, EC 1.2.4.2). Catalysed by 2-oxoglutarate dehydrogenase E1 component: LHU95_03880. Then: 3-Carboxy-1-hydroxypropyl-ThPP + Enzyme N6-(lipoyl)lysine <=> [Dihydrolipoyllysine-residue succinyltransferase] S-succinyldihydrolipoyllysine + Thiamin diphosphate (R03316, EC 1.2.4.2). Catalysed by 2-oxoglutarate dehydrogenase E1 component: LHU95_03880. Alternatively: 2-Oxoglutarate + Enzyme N6-(lipoyl)lysine <=> [Dihydrolipoyllysine-residue succinyltransferase] S-succinyldihydrolipoyllysine + CO2 (R01700, EC 1.2.4.2). Catalysed by 2-oxoglutarate dehydrogenase E1 component: LHU95_03880.
(5) [Dihydrolipoyllysine-residue succinyltransferase] S-succinyldihydrolipoyllysine => Succinyl-CoA + Enzyme N6-(dihydrolipoyl)lysine. Succinyl-CoA + Enzyme N6-(dihydrolipoyl)lysine <=> CoA + [Dihydrolipoyllysine-residue succinyltransferase] S-succinyldihydrolipoyllysine (R02570, EC 2.3.1.61). Catalysed by 2-oxoglutarate dehydrogenase E2 component (dihydrolipoamide succinyltransferase): odhB (LHU95_03885).
(6) Enzyme N6-(dihydrolipoyl)lysine <=> Enzyme N6-(lipoyl)lysine. Enzyme N6-(dihydrolipoyl)lysine + NAD+ <=> Enzyme N6-(lipoyl)lysine + NADH + H+ (R07618, EC 1.8.1.4). Catalysed by dihydrolipoyl dehydrogenase: lpdA (LHU95_04320), lpdA (LHU95_09060).
(7) Succinyl-CoA <=> Succinate. ATP + Succinate + CoA <=> ADP + Orthophosphate + Succinyl-CoA (R00405, EC 6.2.1.5). Catalysed by succinyl-CoA synthetase alpha subunit: sucD (LHU95_20490); succinyl-CoA synthetase beta subunit: sucC (LHU95_20495).
(8) Succinate <=> Fumarate. Quinone + Succinate <=> Hydroquinone + Fumarate (R02164, EC 1.3.5.1). Catalysed by succinate dehydrogenase flavoprotein subunit: sdhA (LHU95_04090); succinate dehydrogenase iron-sulfur subunit: LHU95_04095; succinate dehydrogenase cytochrome b subunit: sdhC (LHU95_04080); succinate dehydrogenase membrane anchor subunit: sdhD (LHU95_04085); succinate dehydrogenase flavoprotein subunit: LHU95_07410; succinate dehydrogenase iron-sulfur subunit: LHU95_07440; succinate dehydrogenase subunit C: LHU95_07435; succinate dehydrogenase subunit D: sdhC (LHU95_07430).
(9) Fumarate <=> (S)-Malate. (S)-Malate <=> Fumarate + H2O (R01082, EC 4.2.1.2). Catalysed by fumarate hydratase, class I: LHU95_13010; fumarate hydratase, class II: LHU95_13030.
(10) (S)-Malate <=> Oxaloacetate. (S)-Malate + NAD+ <=> Oxaloacetate + NADH + H+ (R00342, EC 1.1.1.37). Catalysed by malate dehydrogenase: mdh (LHU95_20505).

Reaction sequence 3
(1) Pyruvate <=> (S)-2-Acetolactate. (S)-2-Acetolactate + CO2 <=> 2 Pyruvate (R00226, EC 2.2.1.6). Catalysed by acetolactate synthase I/II/III large subunit: LHU95_06570, LHU95_07205, LHU95_07300, LHU95_09955, LHU95_15625, LHU95_21665; acetolactate synthase I/III small subunit: ilvN (LHU95_15620).
(2) (S)-2-Acetolactate <=> 3-Hydroxy-3-methyl-2-oxobutanoic acid (R05071, EC 1.1.1.86). Catalysed by ketol-acid reductoisomerase: ilvC (LHU95_15615).
(3) 3-Hydroxy-3-methyl-2-oxobutanoic acid => (R)-2,3-Dihydroxy-3-methylbutanoate. (R)-2,3-Dihydroxy-3-methylbutanoate + NADP+ <=> 3-Hydroxy-3-methyl-2-oxobutanoic acid + NADPH + H+ (R04440, EC 1.1.1.86). Catalysed by ketol-acid reductoisomerase: ilvC.
- Alternative to steps 2-3: (S)-2-Acetolactate => (R)-2,3-Dihydroxy-3-methylbutanoate. (R)-2,3-Dihydroxy-3-methylbutanoate + NADP+ <=> (S)-2-Acetolactate + NADPH + H+ (R04439, EC 1.1.1.86). Catalysed by ketol-acid reductoisomerase: ilvC.
(4) (R)-2,3-Dihydroxy-3-methylbutanoate <=> 3-Methyl-2-oxobutanoic acid. (R)-2,3-Dihydroxy-3-methylbutanoate <=> 3-Methyl-2-oxobutanoic acid + H2O (R04441, EC 4.2.1.9). Catalysed by dihydroxy-acid dehydratase: ilvD (LHU95_11155).
(5) 3-Methyl-2-oxobutanoic acid <=> L-Valine. L-Valine + 2-Oxoglutarate <=> 3-Methyl-2-oxobutanoic acid + L-Glutamate (R01214, EC 2.6.1.42). Catalysed by branched-chain amino acid aminotransferase: LHU95_18185, LHU95_23305.
(6) New starting compound: 2-Oxobutanoate <=> (S)-2-Aceto-2-hydroxybutanoate. Pyruvate + 2-Oxobutanoate <=> (S)-2-Aceto-2-hydroxybutanoate + CO2 (R08648, EC 2.2.1.6). Catalysed by acetolactate synthase I/II/III large subunit: LHU95_06570, LHU95_07205, LHU95_07300, LHU95_09955, LHU95_15625, LHU95_21665; acetolactate synthase I/III small subunit: ilvN.
(7) (S)-2-Aceto-2-hydroxybutanoate <=> (R)-3-Hydroxy-3-methyl-2-oxopentanoate (R05069, EC 1.1.1.86). Catalysed by ketol-acid reductoisomerase: ilvC.
(8) (R)-3-Hydroxy-3-methyl-2-oxopentanoate => (R)-2,3-Dihydroxy-3-methylpentanoate. (R)-2,3-Dihydroxy-3-methylpentanoate + NADP+ <=> (R)-3-Hydroxy-3-methyl-2-oxopentanoate + NADPH + H+ (R05068, EC 1.1.1.86). Catalysed by ketol-acid reductoisomerase: ilvC.
(9) (R)-2,3-Dihydroxy-3-methylpentanoate <=> (S)-3-Methyl-2-oxopentanoic acid. (R)-2,3-Dihydroxy-3-methylpentanoate <=> (S)-3-Methyl-2-oxopentanoic acid + H2O (R05070, EC 4.2.1.9). Catalysed by dihydroxy-acid dehydratase: ilvD.
(10) (S)-3-Methyl-2-oxopentanoic acid <=> L-Isoleucine. L-Isoleucine + 2-Oxoglutarate <=> (S)-3-Methyl-2-oxopentanoic acid + L-Glutamate (R02199, EC 2.6.1.42). Catalysed by branched-chain amino acid aminotransferase: LHU95_18185, LHU95_23305.

Reaction sequence 4
(1) 5-Phospho-alpha-D-ribose 1-diphosphate + L-Glutamine <=> 5-Phosphoribosylamine. 5-Phosphoribosylamine + Diphosphate + L-Glutamate <=> L-Glutamine + 5-Phospho-alpha-D-ribose 1-diphosphate + H2O (R01072, EC 2.4.2.14). Catalysed by amidophosphoribosyltransferase: purF (LHU95_20875).
(2) 5-Phosphoribosylamine <=> 5'-Phosphoribosylglycinamide. ATP + 5-Phosphoribosylamine + Glycine <=> ADP + Orthophosphate + 5'-Phosphoribosylglycinamide (R04144, EC 6.3.4.13). Catalysed by phosphoribosylamine---glycine ligase: purD (LHU95_12880).
(3) 5'-Phosphoribosylglycinamide <=> 5'-Phosphoribosyl-N-formylglycinamide. 10-Formyltetrahydrofolate + 5'-Phosphoribosylglycinamide <=> Tetrahydrofolate + 5'-Phosphoribosyl-N-formylglycinamide (R04325, EC 2.1.2.2). Catalysed by phosphoribosylglycinamide formyltransferase 1: purN (LHU95_17565).
(4) 5'-Phosphoribosyl-N-formylglycinamide <=> 2-(Formamido)-N1-(5'-phosphoribosyl)acetamidine. ATP + 5'-Phosphoribosyl-N-formylglycinamide + L-Glutamine + H2O <=> ADP + Orthophosphate + 2-(Formamido)-N1-(5'-phosphoribosyl)acetamidine + L-Glutamate (R04463, EC 6.3.5.3). Catalysed by phosphoribosylformylglycinamidine synthase subunit PurS: purS (LHU95_05325); phosphoribosylformylglycinamidine synthase subunit PurQ / glutaminase: purQ (LHU95_05345); phosphoribosylformylglycinamidine synthase subunit PurL: purL (LHU95_04970).
(5) 2-(Formamido)-N1-(5'-phosphoribosyl)acetamidine <=> Aminoimidazole ribotide. ATP + 2-(Formamido)-N1-(5'-phosphoribosyl)acetamidine <=> ADP + Orthophosphate + Aminoimidazole ribotide (R04208, EC 6.3.3.1). Catalysed by phosphoribosylformylglycinamidine cyclo-ligase: purM (LHU95_17570).
(6) Aminoimidazole ribotide <=> 5-Carboxyamino-1-(5-phospho-D-ribosyl)imidazole. ATP + Aminoimidazole ribotide + HCO3- <=> ADP + Orthophosphate + 5-Carboxyamino-1-(5-phospho-D-ribosyl)imidazole (R07404, EC 6.3.4.18). Catalysed by 5-(carboxyamino)imidazole ribonucleotide synthase: LHU95_20075.
(7) 5-Carboxyamino-1-(5-phospho-D-ribosyl)imidazole <=> 1-(5-Phospho-D-ribosyl)-5-amino-4-imidazolecarboxylate (R07405, EC 5.4.99.18). Catalysed by 5-(carboxyamino)imidazole ribonucleotide mutase: purE (LHU95_20080).
(8) 1-(5-Phospho-D-ribosyl)-5-amino-4-imidazolecarboxylate <=> 1-(5'-Phosphoribosyl)-5-amino-4-(N-succinocarboxamide)-imidazole. ATP + 1-(5-Phospho-D-ribosyl)-5-amino-4-imidazolecarboxylate + L-Aspartate <=> ADP + Orthophosphate + 1-(5'-Phosphoribosyl)-5-amino-4-(N-succinocarboxamide)-imidazole (R04591, EC 6.3.2.6). Catalysed by phosphoribosylaminoimidazole-succinocarboxamide synthase: LHU95_05320, LHU95_16000.
(9) 1-(5'-Phosphoribosyl)-5-amino-4-(N-succinocarboxamide)-imidazole <=> 1-(5'-Phosphoribosyl)-5-amino-4-imidazolecarboxamide. 1-(5'-Phosphoribosyl)-5-amino-4-(N-succinocarboxamide)-imidazole <=> Fumarate + 1-(5'-Phosphoribosyl)-5-amino-4-imidazolecarboxamide (R04559, EC 4.3.2.2). Catalysed by adenylosuccinate lyase: purB (LHU95_19305).
(10) 1-(5'-Phosphoribosyl)-5-amino-4-imidazolecarboxamide <=> 1-(5'-Phosphoribosyl)-5-formamido-4-imidazolecarboxamide. 10-Formyltetrahydrofolate + 1-(5'-Phosphoribosyl)-5-amino-4-imidazolecarboxamide <=> Tetrahydrofolate + 1-(5'-Phosphoribosyl)-5-formamido-4-imidazolecarboxamide (R04560, EC 2.1.2.3). Catalysed by phosphoribosylaminoimidazolecarboxamide formyltransferase / IMP cyclohydrolase: purH (LHU95_22365).
(11) 1-(5'-Phosphoribosyl)-5-formamido-4-imidazolecarboxamide <=> IMP. IMP + H2O <=> 1-(5'-Phosphoribosyl)-5-formamido-4-imidazolecarboxamide (R01127, EC 3.5.4.10). Catalysed by phosphoribosylaminoimidazolecarboxamide formyltransferase / IMP cyclohydrolase: purH.

Reaction sequence 5
(1) 5-Phospho-alpha-D-ribose 1-diphosphate <=> 1-(5-Phospho-D-ribosyl)-ATP. 1-(5-Phospho-D-ribosyl)-ATP + Diphosphate <=> ATP + 5-Phospho-alpha-D-ribose 1-diphosphate (R01071, EC 2.4.2.17). Catalysed by ATP phosphoribosyltransferase: hisG (LHU95_13170); ATP phosphoribosyltransferase regulatory subunit: LHU95_18255.
(2) 1-(5-Phospho-D-ribosyl)-ATP <=> Phosphoribosyl-AMP. 1-(5-Phospho-D-ribosyl)-ATP + H2O <=> Phosphoribosyl-AMP + Diphosphate (R04035, EC 3.6.1.31). Catalysed by phosphoribosyl-ATP pyrophosphohydrolase: LHU95_00270.
(3) Phosphoribosyl-AMP <=> 5-(5-Phospho-D-ribosylaminoformimino)-1-(5-phosphoribosyl)-imidazole-4-carboxamide. Phosphoribosyl-AMP + H2O <=> 5-(5-Phospho-D-ribosylaminoformimino)-1-(5-phosphoribosyl)-imidazole-4-carboxamide (R04037, EC 3.5.4.19). Catalysed by phosphoribosyl-AMP cyclohydrolase: hisI (LHU95_13780).
(4) 5-(5-Phospho-D-ribosylaminoformimino)-1-(5-phosphoribosyl)-imidazole-4-carboxamide <=> N-(5'-Phospho-D-1'-ribulosylformimino)-5-amino-1-(5''-phospho-D-ribosyl)-4-imidazolecarboxamide (R04640, EC 5.3.1.16). Catalysed by phosphoribosylformimino-5-aminoimidazole carboxamide ribotide isomerase: hisA (LHU95_00255).
(5) N-(5'-Phospho-D-1'-ribulosylformimino)-5-amino-1-(5''-phospho-D-ribosyl)-4-imidazolecarboxamide <=> D-erythro-1-(Imidazol-4-yl)glycerol 3-phosphate. N-(5'-Phospho-D-1'-ribulosylformimino)-5-amino-1-(5''-phospho-D-ribosyl)-4-imidazolecarboxamide + L-Glutamine <=> D-erythro-1-(Imidazol-4-yl)glycerol 3-phosphate + 1-(5'-Phosphoribosyl)-5-amino-4-imidazolecarboxamide + L-Glutamate (R04558, EC 4.3.2.10). Catalysed by imidazole glycerol-phosphate synthase subunit HisF: hisF (LHU95_00265); imidazole glycerol-phosphate synthase subunit HisH: hisH (LHU95_00245).
(6) D-erythro-1-(Imidazol-4-yl)glycerol 3-phosphate <=> 3-(Imidazol-4-yl)-2-oxopropyl phosphate. D-erythro-1-(Imidazol-4-yl)glycerol 3-phosphate <=> 3-(Imidazol-4-yl)-2-oxopropyl phosphate + H2O (R03457, EC 4.2.1.19). Catalysed by imidazoleglycerol-phosphate dehydratase: hisB (LHU95_00235).
(7) 3-(Imidazol-4-yl)-2-oxopropyl phosphate <=> L-Histidinol phosphate. L-Histidinol phosphate + 2-Oxoglutarate <=> 3-(Imidazol-4-yl)-2-oxopropyl phosphate + L-Glutamate (R03243, EC 2.6.1.9). Catalysed by histidinol-phosphate aminotransferase: hisC (LHU95_22735).
(8) L-Histidinol phosphate <=> L-Histidinol. L-Histidinol phosphate + H2O <=> L-Histidinol + Orthophosphate (R03013, EC 3.1.3.15). Catalysed by histidinol-phosphatase: LHU95_03050.
(9) L-Histidinol <=> L-Histidinal. L-Histidinol + NAD+ <=> L-Histidinal + NADH + H+ (R03012, EC 1.1.1.23). Catalysed by histidinol dehydrogenase: hisD (LHU95_13175).
(10) L-Histidinal <=> L-Histidine. L-Histidinal + H2O + NAD+ <=> L-Histidine + NADH + H+ (R01163, EC 1.1.1.23). Catalysed by histidinol dehydrogenase: hisD.

Reaction sequence 6
(1) L-Aspartate <=> 4-Phospho-L-aspartate. ATP + L-Aspartate <=> ADP + 4-Phospho-L-aspartate (R00480, EC 2.7.2.4). Catalysed by aspartate kinase: LHU95_08945.
(2) 4-Phospho-L-aspartate <=> L-Aspartate 4-semialdehyde. L-Aspartate 4-semialdehyde + Orthophosphate + NADP+ <=> 4-Phospho-L-aspartate + NADPH + H+ (R02291, EC 1.2.1.11). Catalysed by aspartate-semialdehyde dehydrogenase: LHU95_20560, LHU95_22315.
(3) L-Aspartate 4-semialdehyde <=> (2S,4S)-4-Hydroxy-2,3,4,5-tetrahydrodipicolinate. L-Aspartate 4-semialdehyde + Pyruvate <=> (2S,4S)-4-Hydroxy-2,3,4,5-tetrahydrodipicolinate + H2O (R10147, EC 4.3.3.7). Catalysed by 4-hydroxy-tetrahydrodipicolinate synthase: LHU95_01135, LHU95_09420, LHU95_14700, dapA (LHU95_18005), LHU95_18460.
(4) (2S,4S)-4-Hydroxy-2,3,4,5-tetrahydrodipicolinate <=> 2,3,4,5-Tetrahydrodipicolinate. 2,3,4,5-Tetrahydrodipicolinate + NAD+ + H2O <=> (2S,4S)-4-Hydroxy-2,3,4,5-tetrahydrodipicolinate + NADH + H+ (R04198, EC 1.17.1.8). Catalysed by 4-hydroxy-tetrahydrodipicolinate reductase: dapB (LHU95_00825). Alternatively: 2,3,4,5-Tetrahydrodipicolinate + NADP+ + H2O <=> (2S,4S)-4-Hydroxy-2,3,4,5-tetrahydrodipicolinate + NADPH + H+ (R04199, EC 1.17.1.8). Catalysed by 4-hydroxy-tetrahydrodipicolinate reductase: dapB.
(5) 2,3,4,5-Tetrahydrodipicolinate <=> N-Succinyl-2-L-amino-6-oxoheptanedioate. Succinyl-CoA + 2,3,4,5-Tetrahydrodipicolinate + H2O <=> CoA + N-Succinyl-2-L-amino-6-oxoheptanedioate (R04365, EC 2.3.1.117). Catalysed by 2,3,4,5-tetrahydropyridine-2,6-dicarboxylate N-succinyltransferase: dapD (LHU95_16975).
(6) N-Succinyl-2-L-amino-6-oxoheptanedioate <=> N-Succinyl-LL-2,6-diaminoheptanedioate. N-Succinyl-LL-2,6-diaminoheptanedioate + 2-Oxoglutarate <=> N-Succinyl-2-L-amino-6-oxoheptanedioate + L-Glutamate (R04475, EC 2.6.1.17). Catalysed by acetylornithine/N-succinyldiaminopimelate aminotransferase: LHU95_04355; N-succinyldiaminopimelate aminotransferase: LHU95_15870.
(7) N-Succinyl-LL-2,6-diaminoheptanedioate <=> LL-2,6-Diaminoheptanedioate. N-Succinyl-LL-2,6-diaminoheptanedioate + H2O <=> Succinate + LL-2,6-Diaminoheptanedioate (R02734, EC 3.5.1.18). Catalysed by succinyl-diaminopimelate desuccinylase: dapE (LHU95_16965).
(8) LL-2,6-Diaminoheptanedioate <=> meso-2,6-Diaminoheptanedioate (R02735, EC 5.1.1.7). Catalysed by diaminopimelate epimerase: dapF (LHU95_01035).
(9) meso-2,6-Diaminoheptanedioate <=> L-Lysine. meso-2,6-Diaminoheptanedioate <=> L-Lysine + CO2 (R00451, EC 4.1.1.20). Catalysed by diaminopimelate decarboxylase: lysA (LHU95_23335).

Reaction sequence 7
(1) ADP <=> dADP. dADP + Thioredoxin disulfide + H2O <=> Thioredoxin + ADP (R02017, EC 1.17.4.1). Catalysed by ribonucleoside-diphosphate reductase alpha chain: LHU95_14050; ribonucleoside-diphosphate reductase beta chain: LHU95_14055.
(2) dADP <=> dATP. ATP + dADP <=> ADP + dATP (R01137, EC 2.7.4.6). Catalysed by nucleoside-diphosphate kinase: ndk (LHU95_17550).
(3) New starting compound: GDP <=> dGDP. dGDP + Thioredoxin disulfide + H2O <=> GDP + Thioredoxin (R02019, EC 1.17.4.1). Catalysed by ribonucleoside-diphosphate reductase alpha chain: LHU95_14050; ribonucleoside-diphosphate reductase beta chain: LHU95_14055.
(4) dGDP <=> dGTP. ATP + dGDP <=> ADP + dGTP (R01857, EC 2.7.4.6). Catalysed by nucleoside-diphosphate kinase: ndk.
(5) New starting compound: CDP <=> dCDP. dCDP + Thioredoxin disulfide + H2O <=> Thioredoxin + CDP (R02024, EC 1.17.4.1). Catalysed by ribonucleoside-diphosphate reductase alpha chain: LHU95_14050; ribonucleoside-diphosphate reductase beta chain: LHU95_14055.
(6) dCDP <=> dCTP. ATP + dCDP <=> ADP + dCTP (R02326, EC 2.7.4.6). Catalysed by nucleoside-diphosphate kinase: ndk.
(7) New starting compound: UDP <=> dUDP. dUDP + Thioredoxin disulfide + H2O <=> Thioredoxin + UDP (R02018, EC 1.17.4.1). Catalysed by ribonucleoside-diphosphate reductase alpha chain: LHU95_14050; ribonucleoside-diphosphate reductase beta chain: LHU95_14055.
(8) dUDP <=> dUTP. ATP + dUDP <=> ADP + dUTP (R02331, EC 2.7.4.6). Catalysed by nucleoside-diphosphate kinase: ndk.

Reaction sequence 8
(1) Oxaloacetate <=> Phosphoenolpyruvate. ATP + Oxaloacetate <=> ADP + Phosphoenolpyruvate + CO2 (R00341, EC 4.1.1.49). Catalysed by phosphoenolpyruvate carboxykinase (ATP): LHU95_22450.
(2) Phosphoenolpyruvate <=> 2-Phospho-D-glycerate. 2-Phospho-D-glycerate <=> Phosphoenolpyruvate + H2O (R00658, EC 4.2.1.11). Catalysed by enolase 1/2/3: eno (LHU95_09020).
(3) 2-Phospho-D-glycerate <=> 3-Phospho-D-glycerate (R01518, EC 5.4.2.12). Catalysed by 2,3-bisphosphoglycerate-independent phosphoglycerate mutase: gpmI (LHU95_05565).
(4) 3-Phospho-D-glycerate <=> 3-Phospho-D-glyceroyl phosphate. ATP + 3-Phospho-D-glycerate <=> ADP + 3-Phospho-D-glyceroyl phosphate (R01512, EC 2.7.2.3). Catalysed by phosphoglycerate kinase: LHU95_21065.
(5) 3-Phospho-D-glyceroyl phosphate <=> D-Glyceraldehyde 3-phosphate. D-Glyceraldehyde 3-phosphate + Orthophosphate + NAD+ <=> 3-Phospho-D-glyceroyl phosphate + NADH + H+ (R01061, EC 1.2.1.12). Catalysed by glyceraldehyde 3-phosphate dehydrogenase (phosphorylating): gap (LHU95_21070).
(6) D-Glyceraldehyde 3-phosphate <=> Glycerone phosphate (R01015, EC 5.3.1.1). Catalysed by triosephosphate isomerase (TIM): tpiA (LHU95_13540).
(7) Glycerone phosphate + D-Glyceraldehyde 3-phosphate <=> D-Fructose 1,6-bisphosphate. D-Fructose 1,6-bisphosphate <=> Glycerone phosphate + D-Glyceraldehyde 3-phosphate (R01068, EC 4.1.2.13). Catalysed by fructose-bisphosphate aldolase, class I: LHU95_13615.
(8) D-Fructose 1,6-bisphosphate <=> D-Fructose 6-phosphate. D-Fructose 1,6-bisphosphate + H2O <=> D-Fructose 6-phosphate + Orthophosphate (R00762, EC 3.1.3.11). Catalysed by fructose-1,6-bisphosphatase II: glpX (LHU95_07830).

Reaction sequence 9
(1) D-Fructose 6-phosphate <=> D-Glucosamine 6-phosphate. L-Glutamine + D-Fructose 6-phosphate <=> L-Glutamate + D-Glucosamine 6-phosphate (R00768, EC 2.6.1.16). Catalysed by glutamine---fructose-6-phosphate transaminase (isomerizing): glmS (LHU95_03675).
(2) D-Glucosamine 6-phosphate <=> alpha-D-Glucosamine 1-phosphate. alpha-D-Glucosamine 1-phosphate <=> D-Glucosamine 6-phosphate (R02060, EC 5.4.2.10). Catalysed by phosphoglucosamine mutase: glmM (LHU95_13590).

This pathway is Metabolic pathways - Sediminicoccus rosea.
KEGG pathway srf01100
Class: Pathway map
